One subsystem of AGORA2 Bacillus cereus VD115, a genome-scale metabolic model of Bacillus cereus VD115, version 2.01: 3 reactions and 8 genes.

- Geranyl diphosphate + Water <-> (3R)-Linalool + Diphosphate in the cytosol. geranyl-diphosphate diphosphate-lyase [(3R)-linalool-forming], encoded by WP_000684758.1 or IIO_RS17405.
- Water + Nicotinamide adenine dinucleotide + trans-Citral <-> Geranic acid + 2 proton + Nicotinamide adenine dinucleotide - reduced in the cytosol. geranial:NAD+ oxidoreductase, encoded by IIO_RS12965 or WP_000414857.1 or WP_000037432.1 or IIO_RS06220.
- 3-Hydroxy-5-methylhex-4-enoyl-CoA + Nicotinamide adenine dinucleotide <-> 5-Methyl-3-oxo-4-hexenoyl-CoA + proton + Nicotinamide adenine dinucleotide - reduced in the cytosol. 3-hydroxy-5-methylhex-4-enoyl-CoA:NAD+ oxidoreductase, encoded by WP_000486350.1 or IIO_RS22735.

Subsystem: Geraniol degradation